AGORA2 Lysinibacillus sphaericus OT4b 31: D-Arginine and D-ornithine metabolism
Organism: Lysinibacillus sphaericus OT4b 31
4 reactions and 2 genes.
Reactions are grouped by the subsystem they have in other AGORA2 strains.

- 2-Oxocarboxylate + D-arginine ⇌ 5-Guanidino-2-oxopentanoate + D-Amino acid + H+ in the cytoplasm. D-Arginine:2-oxoglutarate aminotransferase, encoded by WP_036130688.1.
- 2-Oxocarboxylate + D-ornithinium(1+) ⇌ 5-amino-2-oxopentanoic acid + D-Amino acid + H+ in the cytoplasm. D-Ornithine:2-oxoglutarate aminotransferase, encoded by WP_036130688.1.
- 2,4-Diaminopentanoate + H2O + NAD+ ⇌ 2-Amino-4-oxopentanoate + H+ + NADH + Ammonium in the cytoplasm. D-threo-2,4-diaminopentanoate:NAD+ oxidoreductase (deaminating), encoded by WP_010859399.1.
- 2,4-Diaminopentanoate + H2O + NADP+ ⇌ 2-Amino-4-oxopentanoate + H+ + NADPH + Ammonium in the cytoplasm. D-threo-2,4-diaminopentanoate:NADP+ oxidoreductase(phosphorylating), encoded by WP_010859399.1.